One subsystem of GCF_020709335.1 (pascalaldo/bigg_models_data), a genome-scale metabolic model of an organism or community that the file does not name: 13 reactions and 27 genes.
The model file names no subsystems; reactions are grouped by the subsystem or pathway that their identifiers have in BiGG, VMH, KEGG or MetaCyc, so a group may be only a fragment of its pathway.

1. Acetate kinase, EC 2.7.2.1, 2.7.2.15
   Acetate + ATP <=> Acetyl phosphate + ADP  (cytosol)
   Genes: CLOINNGCF_020709335_04680

2. Phosphotransacetylase, EC 2.3.1.8
   Acetyl-CoA + Phosphate <=> Acetyl phosphate + CoA  (cytosol)
   Genes: CLOINNGCF_020709335_00100

3. Lactate racemase, EC 5.1.2.1
   L-Lactate <=> D-Lactate  (cytosol)
   Genes: CLOINNGCF_020709335_03540

4. D-lactate dehydrogenase, EC 1.1.1.28
   D-Lactate + NAD+ <=> H+ + NADH + Pyruvate  (cytosol)
   Genes: CLOINNGCF_020709335_08425 or CLOINNGCF_020709335_17190

5. Pyruvate formate lyase, EC 2.3.1.54
   CoA + Pyruvate => Acetyl-CoA + Formate  (cytosol)
   Genes: CLOINNGCF_020709335_08890 or CLOINNGCF_020709335_21285 or CLOINNGCF_020709335_21290 or (CLOINNGCF_020709335_03010 and CLOINNGCF_020709335_05985) or (CLOINNGCF_020709335_03015 and CLOINNGCF_020709335_17470) or (CLOINNGCF_020709335_08885 and CLOINNGCF_020709335_17475) or (CLOINNGCF_020709335_09110 and CLOINNGCF_020709335_09115)

6. Acetaldehyde dehydrogenase (acetylating), EC 1.2.1.10
   Acetaldehyde + CoA + NAD+ <=> Acetyl-CoA + H+ + NADH  (cytosol)
   Genes: CLOINNGCF_020709335_00915 or CLOINNGCF_020709335_20420

7. Sodium transport out via ABC system, EC 3.6.3.15, 3.6.3.7
   ATP [cytosol] + H2O [cytosol] + Sodium [cytosol] => ADP [cytosol] + H+ [cytosol] + Sodium [extracellular space] + Phosphate [cytosol]
   Genes: CLOINNGCF_020709335_20875 or (CLOINNGCF_020709335_09005 and CLOINNGCF_020709335_09010 and CLOINNGCF_020709335_09015)

8. Oxaloacetate decarboxylase, EC 1.1.1.38, 1.1.1.40, 4.1.1.3
   H+ + Oxaloacetate => CO2 + Pyruvate  (cytosol)
   Genes: CLOINNGCF_020709335_18265

9. PANO
   H2O + Methylglyoxal + NAD+ => 2 H+ + NADH + Pyruvate  (cytosol)
   Genes: CLOINNGCF_020709335_06250

10. Alcohol dehydrogenase  reverse rxn  acetaldehyde   ethanol, EC 1.1.1.1, 1.1.1.71
   Acetaldehyde + H+ + NADH <=> Ethanol + NAD+  (cytosol)
   Genes: CLOINNGCF_020709335_00915

11. Alcohol dehydrogenase (ethanol), EC 1.1.1.1, 1.1.1.71
   Ethanol + NAD+ <=> Acetaldehyde + H+ + NADH  (cytosol)
   Genes: CLOINNGCF_020709335_20420

12. MLG
   Reduced glutathione + H+ + Methylglyoxal => S-lactoyl-glutathione  (cytosol)
   Genes: CLOINNGCF_020709335_07355 or CLOINNGCF_020709335_14685

13. SLGH
   H2O + S-lactoyl-glutathione => Reduced glutathione + 2 H+ + D-Lactate  (cytosol)
   Genes: CLOINNGCF_020709335_16370

Genes: CLOINNGCF_020709335_00915, CLOINNGCF_020709335_20420, CLOINNGCF_020709335_04680, CLOINNGCF_020709335_08425, CLOINNGCF_020709335_17190, CLOINNGCF_020709335_03540, CLOINNGCF_020709335_07355, CLOINNGCF_020709335_14685, CLOINNGCF_020709335_20875, CLOINNGCF_020709335_09005, CLOINNGCF_020709335_09010, CLOINNGCF_020709335_09015, CLOINNGCF_020709335_18265, CLOINNGCF_020709335_06250, CLOINNGCF_020709335_08890, CLOINNGCF_020709335_21285, CLOINNGCF_020709335_21290, CLOINNGCF_020709335_03010, CLOINNGCF_020709335_05985, CLOINNGCF_020709335_03015, CLOINNGCF_020709335_17470, CLOINNGCF_020709335_08885, CLOINNGCF_020709335_17475, CLOINNGCF_020709335_09110, CLOINNGCF_020709335_09115, CLOINNGCF_020709335_00100, CLOINNGCF_020709335_16370

Subsystem: Pyruvate metabolism